Pathway: Metabolic pathways - Pedobacter gandavensis (part 5 of 7)
KEGG pathway pgj01100
Organism: Pedobacter gandavensis (Prokaryotes > Bacteria > Bacteroidota > Pedobacter)
Genes are placed on KEGG's reference pathway by orthology. The organism may not use every step.

Further reactions:
* (Gal)1 (GlcNAc)2 (S)1 <=> (Gal)1 (GlcNAc)1 (S)1. G13074 + H2O <=> G01391 + N-Acetyl-D-glucosamine (R07809, EC 3.2.1.52). Catalysed by hexosaminidase: QG516_00085, QG516_01285, QG516_01940, QG516_03060, QG516_04340, QG516_08285, QG516_08370, QG516_11990, QG516_13045, QG516_18780, QG516_18785, QG516_19240, QG516_22585, QG516_23530.
* (Gal)1 (GlcNAc)2 (S)2 <=> (Gal)1 (GlcNAc)1 (S)1. G13073 + H2O <=> G01391 + N-Acetyl-D-glucosamine 6-sulfate (R07810, EC 3.2.1.52). Catalysed by hexosaminidase: QG516_00085, QG516_01285, QG516_01940, QG516_03060, QG516_04340, QG516_08285, QG516_08370, QG516_11990, QG516_13045, QG516_18780, QG516_18785, QG516_19240, QG516_22585, QG516_23530.
* L-Cystathionine <=> L-Cysteine. L-Cystathionine + H2O <=> L-Cysteine + Ammonia + 2-Oxobutanoate (R01001, EC 4.4.1.1). Catalysed by cystathionine gamma-lyase: QG516_07975.
* 7,8-Dihydroneopterin 3'-triphosphate <=> 6-Pyruvoyltetrahydropterin. 7,8-Dihydroneopterin 3'-triphosphate <=> 6-Pyruvoyltetrahydropterin + Triphosphate (R04286, EC 4.2.3.12). Catalysed by 6-pyruvoyltetrahydropterin/6-carboxytetrahydropterin synthase: QG516_13960, queD.
* Ammonia <=> L-Glutamine. ATP + L-Glutamate + Ammonia <=> ADP + Orthophosphate + L-Glutamine (R00253, EC 6.3.1.2). Catalysed by glutamine synthetase: QG516_08495, QG516_20670.
* N-Acetylornithine <=> L-Ornithine. N-Acetylornithine + H2O <=> Acetate + L-Ornithine (R00669, EC 3.5.1.16). Catalysed by acetylornithine deacetylase: QG516_14265, QG516_23405.
* L-Arginine <=> L-Ornithine + Urea. L-Arginine + H2O <=> L-Ornithine + Urea (R00551, EC 3.5.3.1). Catalysed by arginase: QG516_24480.
* D-glycero-beta-D-manno-Heptose 1,7-bisphosphate <=> D-glycero-beta-D-manno-Heptose 1-phosphate. D-glycero-beta-D-manno-Heptose 1,7-bisphosphate + H2O <=> D-glycero-beta-D-manno-Heptose 1-phosphate + Orthophosphate (R05647, EC 3.1.3.82). Catalysed by D-glycero-D-manno-heptose 1,7-bisphosphate phosphatase: QG516_00760.
* Palmitoyl-CoA <=> 3-Dehydrosphinganine. Palmitoyl-CoA + L-Serine <=> 3-Dehydrosphinganine + CoA + CO2 (R01281, EC 2.3.1.50). Catalysed by serine palmitoyltransferase: QG516_01105.
* (GlcNAc)2 (Man)8 (Asn)1 <=> (GlcNAc)2 (Man)5 (Asn)1. G10694 + 3 H2O <=> G00012 + 3 D-Mannose (R12479, EC 3.2.1.113). Catalysed by mannosyl-oligosaccharide alpha-1,2-mannosidase: QG516_06770.
* (GalNAc)2 (GlcA)1 (S)1 <=> DWA-2. G13043 + H2O <=> DWA-2 + N-Acetylgalactosamine (R07824, EC 3.2.1.35). Catalysed by hyaluronoglucosaminidase: QG516_13770.
* 4'-Dephosphorylated 1-PEtN-KDO-lipid A <=> H. pylori KDO-lipid A. 4'-Dephosphorylated 1-PEtN-KDO-lipid A + H2O <=> H. pylori KDO-lipid A + (R)-3-(Tetradecanoyloxy)hexadecanoic acid (R12204, EC 3.1.1.-). Catalysed by lipid A 3-O-deacylase: QG516_19370.
* GTP <=> (8S)-3',8-Cyclo-7,8-dihydroguanosine 5'-triphosphate. GTP + S-Adenosyl-L-methionine + Reduced acceptor <=> (8S)-3',8-Cyclo-7,8-dihydroguanosine 5'-triphosphate + 5'-Deoxyadenosine + L-Methionine + Acceptor (R09394, EC 4.1.99.22). Catalysed by GTP 3',8-cyclase: moaA (QG516_25505).
* Precursor Z <=> Molybdopterin. Precursor Z + 2 Thiocarboxy-[sulfur-carrier protein] <=> Molybdopterin + 2 Sulfur-carrier protein (R09395, EC 2.8.1.12). Catalysed by molybdopterin synthase catalytic subunit: QG516_25475.
* Adenylated molybdopterin <=> Molybdoenzyme molybdenum cofactor. Adenylated molybdopterin + Molybdate <=> Molybdoenzyme molybdenum cofactor + AMP + H2O (R09735, EC 2.10.1.1). Catalysed by molybdopterin molybdotransferase: QG516_25500.
* L-Serine <=> Pyruvate. L-Serine <=> Pyruvate + Ammonia (R00220, EC 4.3.1.17, 4.3.1.19). Catalysed by L-serine dehydratase: QG516_16200; threonine dehydratase: ilvA.
* 3-Aminopropanal <=> beta-Alanine. 3-Aminopropanal + NAD+ + H2O <=> beta-Alanine + NADH + H+ (R00904, EC 1.2.1.3). Catalysed by aldehyde dehydrogenase (NAD+): QG516_14600, QG516_23180.
* 8-Amino-7-(carboxyamino)nonanoate <=> Dethiobiotin. 8-Amino-7-(carboxyamino)nonanoate + ATP <=> Dethiobiotin + ADP + Orthophosphate (R12934, EC 6.3.3.3). Catalysed by dethiobiotin synthetase: bioD.
* L-Glutamate + L-Cysteine <=> gamma-L-Glutamyl-L-cysteine. ATP + L-Glutamate + L-Cysteine <=> ADP + Orthophosphate + gamma-L-Glutamyl-L-cysteine (R00894, EC 6.3.2.2). Catalysed by glutamate---cysteine ligase / carboxylate-amine ligase: QG516_13560.
* L-Histidine <=> Hercynine. L-Histidine + 3 S-Adenosyl-L-methionine + H+ <=> Hercynine + 3 S-Adenosyl-L-homocysteine (R01169, EC 2.1.1.44). Catalysed by L-histidine Nalpha-methyltransferase: egtD (QG516_02105).
* 1D-myo-Inositol 3-phosphate <=> myo-Inositol. 1D-myo-Inositol 3-phosphate + H2O <=> myo-Inositol + Orthophosphate (R01187, EC 3.1.3.25). Catalysed by myo-inositol-1(or 4)-monophosphatase: QG516_08120.
* L-Arginine <=> Agmatine. L-Arginine <=> Agmatine + CO2 (R00566, EC 4.1.1.19). Catalysed by arginine decarboxylase: QG516_09930; arginine decarboxylase: QG516_24475.
* N4-Acetylaminobutanal <=> 4-Acetamidobutanoate. N4-Acetylaminobutanal + NAD+ + H2O <=> 4-Acetamidobutanoate + NADH + H+ (R05050, EC 1.2.1.3). Catalysed by aldehyde dehydrogenase (NAD+): QG516_14600, QG516_23180.
* (S)-Malate <=> Pyruvate + CO2. (S)-Malate + NADP+ <=> Pyruvate + CO2 + NADPH + H+ (R00216, EC 1.1.1.40). Catalysed by malate dehydrogenase (oxaloacetate-decarboxylating)(NADP+): QG516_12915.
* 1-Acyl-sn-glycerol 3-phosphate <=> Phosphatidate. Phosphatidate + CoA <=> 1-Acyl-sn-glycerol 3-phosphate + Acyl-CoA (R02241, EC 2.3.1.51). Catalysed by 1-acyl-sn-glycerol-3-phosphate acyltransferase: QG516_07350, QG516_16125.
* 2,5-Dioxopentanoate <=> 2-Oxoglutarate. 2,5-Dioxopentanoate + NADP+ + H2O <=> 2-Oxoglutarate + NADPH + H+ (R00264, EC 1.2.1.3). Catalysed by aldehyde dehydrogenase (NAD+): QG516_14600, QG516_23180.
* D-glycero-alpha-D-manno-Heptose 1,7-bisphosphate <=> D-glycero-alpha-D-manno-Heptose 1-phosphate. D-glycero-alpha-D-manno-Heptose 1,7-bisphosphate + H2O <=> D-glycero-alpha-D-manno-Heptose 1-phosphate + Orthophosphate (R09771, EC 3.1.3.83). Catalysed by D-glycero-D-manno-heptose 1,7-bisphosphate phosphatase: QG516_00760.
* Canthaxanthin <=> Phoenicoxanthin. Canthaxanthin + 2 Reduced ferredoxin + H+ + Oxygen <=> Phoenicoxanthin + 2 Oxidized ferredoxin + H2O (R07568, EC 1.14.15.24). Catalysed by beta-carotene 3-hydroxylase: QG516_04275, QG516_24885.
* Phoenicoxanthin <=> Astaxanthin. Phoenicoxanthin + 2 Reduced ferredoxin + H+ + Oxygen <=> Astaxanthin + 2 Oxidized ferredoxin + H2O (R07572, EC 1.14.15.24). Catalysed by beta-carotene 3-hydroxylase: QG516_04275, QG516_24885.
* 1,6-Anhydro-N-acetyl-beta-muramate <=> N-Acetylmuramic acid 6-phosphate. ATP + 1,6-Anhydro-N-acetyl-beta-muramate + H2O <=> ADP + N-Acetylmuramic acid 6-phosphate (R12755, EC 2.7.1.170). Catalysed by anhydro-N-acetylmuramic acid kinase: QG516_13920.
* Prephenate <=> 3-(4-Hydroxyphenyl)pyruvate. Prephenate + NADP+ <=> 3-(4-Hydroxyphenyl)pyruvate + CO2 + NADPH + H+ (R01730, EC 1.3.1.13). Catalysed by prephenate dehydrogenase (NADP+): QG516_01290.
* Succinate semialdehyde <=> Succinate. Succinate semialdehyde + NAD+ + H2O <=> Succinate + NADH + H+ (R00713, EC 1.2.1.16). Catalysed by succinate-semialdehyde dehydrogenase / glutarate-semialdehyde dehydrogenase: QG516_24355.
* Succinate semialdehyde <=> Succinate. Succinate semialdehyde + NADP+ + H2O <=> Succinate + NADPH + H+ (R00714, EC 1.2.1.16, 1.2.1.79). Catalysed by succinate-semialdehyde dehydrogenase / glutarate-semialdehyde dehydrogenase: QG516_24355.
* alpha-D-Glucose 6-phosphate <=> D-Glucose 1-phosphate. D-Glucose 1-phosphate <=> alpha-D-Glucose 6-phosphate (R00959, EC 5.4.2.2). Catalysed by phosphoglucomutase: QG516_24430.
* Pectin <=> Pectate. Pectin + n H2O <=> n Methanol + Pectate (R02362, EC 3.1.1.11). Catalysed by pectinesterase: QG516_01635, QG516_01640.
* L-Arogenate <=> L-Phenylalanine. L-Arogenate <=> L-Phenylalanine + H2O + CO2 (R00691, EC 4.2.1.51). Catalysed by prephenate dehydratase: QG516_21060.
* L-Glutamate 5-semialdehyde <=> L-Glutamate. L-Glutamate 5-semialdehyde + NADP+ + H2O <=> L-Glutamate + NADPH + H+ (R13148, EC 1.2.1.88). Catalysed by 1-pyrroline-5-carboxylate dehydrogenase: pruA (QG516_17700).
* D-Glucose 1-phosphate <=> D-Glucose 6-phosphate (R08639, EC 5.4.2.2). Catalysed by phosphoglucomutase: QG516_24430.
* Thiosulfate <=> Tetrathionate. 2 Thiosulfate + 2 Ferricytochrome c <=> Tetrathionate + 2 Ferrocytochrome c (R00029, EC 1.8.2.2). Catalysed by thiosulfate dehydrogenase: QG516_22135.
* Hexadecanoic acid <=> Palmitoyl-CoA. ATP + Hexadecanoic acid + CoA <=> AMP + Palmitoyl-CoA + Diphosphate (R01280, EC 6.2.1.3). Catalysed by long-chain-fatty-acid---CoA ligase: QG516_12410, QG516_22345.
* Ubiquinone + NADH + H+ => Ubiquinol + NAD+. Ubiquinone + NADH + H+ + 4 H+ <=> Ubiquinol + NAD+ + 4 H+ (R11945, EC 7.1.1.2). Catalysed by NADH-quinone oxidoreductase subunit A: QG516_13700; NADH-quinone oxidoreductase subunit B: QG516_13695; NADH-quinone oxidoreductase subunit C: QG516_13690; NADH-quinone oxidoreductase subunit D: QG516_13685; NADH-quinone oxidoreductase subunit E: QG516_13680; NADH-quinone oxidoreductase subunit F: nuoF (QG516_13675); NADH-quinone oxidoreductase subunit G: QG516_13670; NADH-quinone oxidoreductase subunit H: nuoH (QG516_13665); NADH-quinone oxidoreductase subunit I: QG516_13660; NADH-quinone oxidoreductase subunit J: QG516_13655; NADH-quinone oxidoreductase subunit K: nuoK (QG516_13650); NADH-quinone oxidoreductase subunit L: nuoL (QG516_13645); NADH-quinone oxidoreductase subunit M: QG516_13640; NADH-quinone oxidoreductase subunit N: QG516_13635.
* D-Ribose 5-phosphate <=> 5-Phospho-alpha-D-ribose 1-diphosphate. ATP + D-Ribose 5-phosphate <=> AMP + 5-Phospho-alpha-D-ribose 1-diphosphate (R01049, EC 2.7.6.1). Catalysed by ribose-phosphate pyrophosphokinase: QG516_17390.
* 2-Oxoadipate <=> Glutaryl-CoA. 2-Oxoadipate + CoA + NAD+ <=> Glutaryl-CoA + CO2 + NADH + H+ (R01933, EC 1.2.1.-). Catalysed by dihydrolipoyl dehydrogenase: lpdA; 2-oxoglutarate dehydrogenase E2 component (dihydrolipoamide succinyltransferase): QG516_06185, odhB.
* Malonyl-[acyl-carrier protein] + Hexadecanoyl-[acp] <=> 3-Oxostearoyl-[acp]. Hexadecanoyl-[acp] + Malonyl-[acyl-carrier protein] <=> 3-Oxostearoyl-[acp] + Acyl-carrier protein + CO2 (R07762, EC 2.3.1.179, 2.3.1.41). Catalysed by 3-oxoacyl-[acyl-carrier-protein] synthase I: QG516_22720; 3-oxoacyl-[acyl-carrier-protein] synthase II: fabF.
* 3-Oxostearoyl-[acp] <=> (3R)-3-Hydroxyoctadecanoyl-[acyl-carrier protein]. 3-Oxostearoyl-[acp] + NADPH + H+ <=> (3R)-3-Hydroxyoctadecanoyl-[acyl-carrier protein] + NADP+ (R07763, EC 1.1.1.100). Catalysed by 3-oxoacyl-[acyl-carrier protein] reductase: QG516_04820, QG516_11865, fabG, QG516_25160.
* (3R)-3-Hydroxyoctadecanoyl-[acyl-carrier protein] <=> (2E)-Octadecenoyl-[acp]. (3R)-3-Hydroxyoctadecanoyl-[acyl-carrier protein] <=> (2E)-Octadecenoyl-[acp] + H2O (R07764, EC 2.3.1.-, 4.2.1.-). Catalysed by 3-hydroxyacyl-[acyl-carrier-protein] dehydratase: QG516_22725.
* (2E)-Octadecenoyl-[acp] <=> Octadecanoyl-[acyl-carrier protein]. (2E)-Octadecenoyl-[acp] + NADH + H+ <=> Octadecanoyl-[acyl-carrier protein] + NAD+ (R07765, EC 1.3.1.9). Catalysed by enoyl-[acyl-carrier protein] reductase II: QG516_12970.
* Retinol <=> Retinal. Retinol + NAD+ <=> Retinal + NADH + H+ (R02124, EC 1.1.1.1). Catalysed by S-(hydroxymethyl)glutathione dehydrogenase / alcohol dehydrogenase: QG516_03225; alcohol dehydrogenase, propanol-preferring: adhP (QG516_09170).
* Links beta-Carotene and Zeaxanthin. beta-Carotene + 4 Reduced ferredoxin + 2 H+ + 2 Oxygen <=> Zeaxanthin + 4 Oxidized ferredoxin + 2 H2O (R09747, EC 1.14.15.24). Catalysed by beta-carotene 3-hydroxylase: QG516_04275, QG516_24885.
* CoA <=> Acyl-carrier protein. CoA + Apo-[acyl-carrier protein] <=> Adenosine 3',5'-bisphosphate + Acyl-carrier protein (R01625, EC 2.7.8.-). Catalysed by 4'-phosphopantetheinyl transferase: QG516_05270.
* Hexadecanoyl-[acp] <=> Hexadecenoyl-[acyl-carrier protein]. Hexadecanoyl-[acp] + 2 Reduced ferredoxin + Oxygen + 2 H+ <=> Hexadecenoyl-[acyl-carrier protein] + 2 Oxidized ferredoxin + 2 H2O (R08161, EC 1.14.19.2). Catalysed by acyl-[acyl-carrier protein] desaturase: QG516_19175.
* Acetoacetyl-CoA <=> Acetoacetate. Succinyl-CoA + Acetoacetate <=> Succinate + Acetoacetyl-CoA (R00410, EC 2.8.3.5). Catalysed by 3-oxoacid CoA-transferase subunit A: QG516_08030; 3-oxoacid CoA-transferase subunit B: QG516_08025.
* Acetoacetyl-CoA <=> (S)-3-Hydroxybutanoyl-CoA. (S)-3-Hydroxybutanoyl-CoA + NADP+ <=> Acetoacetyl-CoA + NADPH + H+ (R01976, EC 1.1.1.157). Catalysed by 3-hydroxybutyryl-CoA dehydrogenase: QG516_06030.
* Crotonoyl-CoA <=> Butanoyl-CoA. Butanoyl-CoA + NAD+ <=> Crotonoyl-CoA + NADH + H+ (R01171, EC 1.3.1.44). Catalysed by enoyl-[acyl-carrier protein] reductase / trans-2-enoyl-CoA reductase (NAD+): QG516_22185.
* Propanoyl-CoA <=> 2-Methylacetoacetyl-CoA. Propanoyl-CoA + Acetyl-CoA <=> CoA + 2-Methylacetoacetyl-CoA (R00927, EC 2.3.1.16). Catalysed by acetyl-CoA acyltransferase: QG516_12380.
* Fumarate <=> L-Aspartate. L-Aspartate <=> Fumarate + Ammonia (R00490, EC 4.3.1.1). Catalysed by aspartate ammonia-lyase: aspA (QG516_07755).
* L-Glutamate <=> L-Glutamine. L-Glutamine + H2O <=> L-Glutamate + Ammonia (R00256, EC 6.3.5.5). Catalysed by carbamoyl-phosphate synthase large subunit: carB; carbamoyl-phosphate synthase small subunit: carA.
* 2-Oxoglutaramate <=> 2-Oxoglutarate. 2-Oxoglutaramate + H2O <=> 2-Oxoglutarate + Ammonia (R00269, EC 3.5.1.3). Catalysed by omega-amidase: QG516_05060.
* L-Glutamate <=> D-Glutamate (R00260, EC 5.1.1.3). Catalysed by glutamate racemase: murI (QG516_18655).
* 2-Oxoglutarate <=> L-Glutamate. 2 L-Glutamate + NADP+ <=> L-Glutamine + 2-Oxoglutarate + NADPH + H+ (R00114, EC 1.4.1.13). Catalysed by glutamate synthase (NADPH) large chain: gltB; glutamate synthase (NADPH) small chain: QG516_00780.
* L-Glutamate <=> (S)-1-Pyrroline-5-carboxylate. (S)-1-Pyrroline-5-carboxylate + NAD+ + 2 H2O <=> L-Glutamate + NADH + H+ (R00707, EC 1.2.1.88). Catalysed by 1-pyrroline-5-carboxylate dehydrogenase: pruA.
* 2-Oxoglutarate <=> L-Glutamate. L-Glutamate + NAD+ + H2O <=> 2-Oxoglutarate + Ammonia + NADH + H+ (R00243, EC 1.4.1.3). Catalysed by glutamate dehydrogenase (NAD(P)+): QG516_09730.
* (4R)-4-Hydroxy-2-oxoglutarate <=> L-erythro-4-Hydroxyglutamate. L-erythro-4-Hydroxyglutamate + 2-Oxoglutarate <=> (4R)-4-Hydroxy-2-oxoglutarate + L-Glutamate (R05052, EC 2.6.1.1). Catalysed by aspartate aminotransferase: QG516_04665, QG516_07305, QG516_14250, QG516_21030; aspartate aminotransferase: QG516_25970.
* L-erythro-4-Hydroxyglutamate <=> L-1-Pyrroline-3-hydroxy-5-carboxylate. L-1-Pyrroline-3-hydroxy-5-carboxylate + NAD+ + 2 H2O <=> L-erythro-4-Hydroxyglutamate + NADH + H+ (R04444, EC 1.2.1.88). Catalysed by 1-pyrroline-5-carboxylate dehydrogenase: pruA.
* L-erythro-4-Hydroxyglutamate <=> L-1-Pyrroline-3-hydroxy-5-carboxylate. L-1-Pyrroline-3-hydroxy-5-carboxylate + NADP+ + 2 H2O <=> L-erythro-4-Hydroxyglutamate + NADPH + H+ (R04445, EC 1.2.1.88). Catalysed by 1-pyrroline-5-carboxylate dehydrogenase: pruA.
* L-erythro-4-Hydroxyglutamate <=> L-4-Hydroxyglutamate semialdehyde. L-erythro-4-Hydroxyglutamate + NADH + H+ <=> L-4-Hydroxyglutamate semialdehyde + NAD+ + H2O (R05051, EC 1.2.1.88). Catalysed by 1-pyrroline-5-carboxylate dehydrogenase: pruA.
* Hydroxypyruvate <=> 2-Hydroxy-3-oxopropanoate (R01394, EC 5.3.1.22). Catalysed by hydroxypyruvate isomerase: QG516_11970, QG516_19000.
* Glycine <=> L-2-Amino-3-oxobutanoic acid. Acetyl-CoA + Glycine <=> CoA + L-2-Amino-3-oxobutanoic acid (R00371, EC 2.3.1.29). Catalysed by glycine C-acetyltransferase: QG516_03710, QG516_10225, kbl (QG516_11835), QG516_24665.
* Glycine <=> L-Threonine. L-Threonine <=> Glycine + Acetaldehyde (R00751, EC 4.1.2.48). Catalysed by threonine aldolase: QG516_10035.
* Acetate <=> Acetyl adenylate. ATP + Acetate <=> Diphosphate + Acetyl adenylate (R00316, EC 6.2.1.1). Catalysed by acetyl-CoA synthetase: acs.
* Acetyl adenylate <=> Acetyl-CoA. Acetyl adenylate + CoA <=> AMP + Acetyl-CoA (R00236, EC 6.2.1.1). Catalysed by acetyl-CoA synthetase: acs.
* Acetaldehyde <=> Acetate. Acetaldehyde + NAD+ + H2O <=> Acetate + NADH + H+ (R00710, EC 1.2.1.3). Catalysed by aldehyde dehydrogenase (NAD+): QG516_14600, QG516_23180.
* Acetaldehyde <=> Acetate. Acetaldehyde + NADP+ + H2O <=> Acetate + NADPH + H+ (R00711, EC 1.2.1.-). Catalysed by aldehyde dehydrogenase: QG516_09165.
* alpha-D-Ribose 1,2-cyclic phosphate 5-phosphate <=> D-Ribose 1,5-bisphosphate. alpha-D-Ribose 1,2-cyclic phosphate 5-phosphate + H2O <=> D-Ribose 1,5-bisphosphate (R10205, EC 3.1.4.55). Catalysed by phosphoribosyl 1,2-cyclic phosphate phosphodiesterase: QG516_08885.
* Acetyl phosphate <=> Acetate. Acetyl phosphate + H2O <=> Acetate + Orthophosphate (R00317, EC 3.6.1.7). Catalysed by acylphosphatase: QG516_12965.
* Pyruvate <=> Acetyl-CoA. Pyruvate + CoA + NAD+ <=> Acetyl-CoA + CO2 + NADH + H+ (R00209, EC 1.2.1.104). Catalysed by pyruvate dehydrogenase E1 component subunit alpha: pdhA (QG516_15860); pyruvate dehydrogenase E1 component subunit beta: QG516_14115; dihydrolipoyl dehydrogenase: lpdA; pyruvate dehydrogenase E2 component (dihydrolipoyllysine-residue acetyltransferase): QG516_15865.
* Pyruvate <=> (R)-Lactate. (R)-Lactate + NAD+ <=> Pyruvate + NADH + H+ (R00704, EC 1.1.1.28). Catalysed by D-lactate dehydrogenase: QG516_04730, QG516_25370.
* Pyruvate <=> L-Cysteine. L-Cysteine + H2O <=> Hydrogen sulfide + Pyruvate + Ammonia (R00782, EC 4.4.1.1). Catalysed by cystathionine gamma-lyase: QG516_07975.
* L-Cystine <=> Thiocysteine. L-Cystine + H2O <=> Pyruvate + Ammonia + Thiocysteine (R02408, EC 4.4.1.1). Catalysed by cystathionine gamma-lyase: QG516_07975.
* L-Cysteate <=> 3-Sulfopyruvate. L-Cysteate + 2-Oxoglutarate <=> 3-Sulfopyruvate + L-Glutamate (R02433, EC 2.6.1.1). Catalysed by aspartate aminotransferase: QG516_04665, QG516_07305, QG516_14250, QG516_21030; aspartate aminotransferase: QG516_25970.
* D-Alanine <=> D-Alanyl-D-alanine. ATP + 2 D-Alanine <=> ADP + Orthophosphate + D-Alanyl-D-alanine (R01150, EC 6.3.2.4). Catalysed by D-alanine-D-alanine ligase: QG516_06335.
* Pyruvate <=> Acetate. Pyruvate + Ubiquinone + H2O <=> Acetate + Ubiquinol + CO2 (R03145, EC 1.2.5.1). Catalysed by pyruvate dehydrogenase (quinone): QG516_05000.
* 3-Sulfinylpyruvate <=> 3-Sulfino-L-alanine. 3-Sulfino-L-alanine + 2-Oxoglutarate <=> 3-Sulfinylpyruvate + L-Glutamate (R02619, EC 2.6.1.1). Catalysed by aspartate aminotransferase: QG516_04665, QG516_07305, QG516_14250, QG516_21030; aspartate aminotransferase: QG516_25970.
* L-Cysteine + [Enzyme]-cysteine <=> [Enzyme]-S-sulfanylcysteine. [Enzyme]-cysteine + L-Cysteine <=> [Enzyme]-S-sulfanylcysteine + L-Alanine (R07460, EC 2.8.1.7). Catalysed by cysteine desulfurase: QG516_09105, QG516_20135, QG516_22360.
* Mercaptopyruvate <=> L-Cysteine. L-Cysteine + 2-Oxoglutarate <=> Mercaptopyruvate + Glutamate (R00896, EC 2.6.1.1). Catalysed by aspartate aminotransferase: QG516_04665, QG516_07305, QG516_14250, QG516_21030; aspartate aminotransferase: QG516_25970.
* Methylglyoxal <=> Hydroxyacetone. Methylglyoxal + NADPH + H+ <=> Hydroxyacetone + NADP+ (R02528, EC 1.1.1.-). Catalysed by NADP-dependent alcohol dehydrogenase: QG516_07105, QG516_24980.
* Phosphoenolpyruvate <=> Pyruvate. Nucleoside triphosphate + Pyruvate <=> NDP + Phosphoenolpyruvate (R02320, EC 2.7.1.40). Catalysed by pyruvate kinase: pyk.
* Oxaloacetate <=> L-Aspartate. L-Aspartate + H2O + Oxygen <=> Oxaloacetate + Ammonia + Hydrogen peroxide (R00357, EC 1.4.3.16). Catalysed by L-aspartate oxidase: nadB.
* Glyoxylate <=> Glycolate. Glycolate + NAD+ <=> Glyoxylate + NADH + H+ (R00717, EC 1.1.1.26). Catalysed by glyoxylate reductase: QG516_11855.
* 2-Oxoglutarate <=> Succinyl-CoA. 2-Oxoglutarate + CoA + NAD+ <=> Succinyl-CoA + CO2 + NADH + H+ (R08549, EC 1.2.1.105). Catalysed by 2-oxoglutarate dehydrogenase E1 component: QG516_12335; dihydrolipoyl dehydrogenase: lpdA; 2-oxoglutarate dehydrogenase E2 component (dihydrolipoamide succinyltransferase): QG516_06185, odhB.
* (S)-3-Hydroxyisobutyrate <=> (S)-Methylmalonate semialdehyde. (S)-3-Hydroxyisobutyrate + NAD+ <=> (S)-Methylmalonate semialdehyde + NADH + H+ (R05066, EC 1.1.1.31). Catalysed by 3-hydroxyisobutyrate dehydrogenase: QG516_00360.
* (S)-Methylmalonate semialdehyde <=> Methylmalonate. (S)-Methylmalonate semialdehyde + NAD+ + H2O <=> Methylmalonate + NADH + H+ (R03869, EC 1.2.1.3). Catalysed by aldehyde dehydrogenase (NAD+): QG516_14600, QG516_23180.
* Phenylpyruvate <=> 2-Hydroxyphenylacetate. Phenylpyruvate + Oxygen <=> 2-Hydroxyphenylacetate + CO2 (R01372, EC 1.13.11.27). Catalysed by 4-hydroxyphenylpyruvate dioxygenase: hppD.
* L-Phenylalanine <=> 2-Phenylacetamide. L-Phenylalanine + Oxygen <=> 2-Phenylacetamide + CO2 (R00698, EC 1.11.1.21). Catalysed by catalase-peroxidase: katG (QG516_02270).
* L-Phenylalanine <=> L-Tyrosine. Tetrahydrobiopterin + L-Phenylalanine + Oxygen <=> Dihydrobiopterin + L-Tyrosine + H2O (R01795, EC 1.14.16.1). Catalysed by phenylalanine-4-hydroxylase: QG516_09960.
* Mandelonitrile <=> Prunasin. Prunasin + H2O <=> Mandelonitrile + D-Glucose (R02558, EC 3.2.1.21). Catalysed by beta-glucosidase: bglX (QG516_11910), QG516_17920, QG516_19050, QG516_21825; beta-glucosidase: QG516_17750.
* Prunasin <=> Amygdalin. Prunasin + D-Glucose <=> Amygdalin + H2O (R02985, EC 3.2.1.21). Catalysed by beta-glucosidase: bglX, QG516_17920, QG516_19050, QG516_21825; beta-glucosidase: QG516_17750.
* Isoquercitrin <=> Rutin. Rutin + H2O <=> Isoquercitrin + beta-L-Rhamnose (R13063, EC 3.2.1.40). Catalysed by alpha-L-rhamnosidase: QG516_19145, QG516_19520.
* Quercetin <=> Isoquercitrin. Isoquercitrin + H2O <=> Quercetin + beta-D-Glucose (R13065, EC 3.2.1.21). Catalysed by beta-glucosidase: bglX, QG516_17920, QG516_19050, QG516_21825; beta-glucosidase: QG516_17750.
* 4-Coumaryl alcohol <=> p-Hydroxyphenyl lignin (R04007, EC 1.11.1.21). Catalysed by catalase-peroxidase: katG.
* Coniferyl alcohol <=> Guaiacyl lignin (R02596, EC 1.11.1.21). Catalysed by catalase-peroxidase: katG.
* Sinapyl alcohol <=> Syringyl lignin (R03919, EC 1.11.1.21). Catalysed by catalase-peroxidase: katG.
* Itaconate <=> Itaconyl-CoA. ATP + Itaconate + CoA <=> ADP + Orthophosphate + Itaconyl-CoA (R02404, EC 6.2.1.5). Catalysed by succinyl-CoA synthetase alpha subunit: sucD; succinyl-CoA synthetase beta subunit: sucC.
* GTP <=> Guanosine 3'-diphosphate 5'-triphosphate. ATP + GTP <=> AMP + Guanosine 3'-diphosphate 5'-triphosphate (R00429, EC 2.7.6.5). Catalysed by GTP diphosphokinase / guanosine-3',5'-bis(diphosphate) 3'-diphosphatase: QG516_19445.
* Guanosine 3'-diphosphate 5'-triphosphate <=> Guanosine 3',5'-bis(diphosphate). Guanosine 3'-diphosphate 5'-triphosphate + H2O <=> Guanosine 3',5'-bis(diphosphate) + Orthophosphate (R03409, EC 3.6.1.11, 3.6.1.40). Catalysed by exopolyphosphatase / guanosine-5'-triphosphate,3'-diphosphate pyrophosphatase: QG516_09680, QG516_22705.
* Guanosine 3',5'-bis(diphosphate) <=> GDP. Guanosine 3',5'-bis(diphosphate) + H2O <=> GDP + Diphosphate (R00336, EC 3.1.7.2). Catalysed by GTP diphosphokinase / guanosine-3',5'-bis(diphosphate) 3'-diphosphatase: QG516_19445.
* GDP <=> GTP. GTP + Pyruvate <=> GDP + Phosphoenolpyruvate (R00430, EC 2.7.1.40). Catalysed by pyruvate kinase: pyk.
* GTP <=> 3',5'-Cyclic GMP. GTP <=> 3',5'-Cyclic GMP + Diphosphate (R00434, EC 4.6.1.1). Catalysed by adenylate cyclase: QG516_02575.
* Guanine <=> GMP. GMP + Diphosphate <=> Guanine + 5-Phospho-alpha-D-ribose 1-diphosphate (R01229, EC 2.4.2.8). Catalysed by hypoxanthine phosphoribosyltransferase: hpt (QG516_14965).
* Xanthine <=> Xanthosine 5'-phosphate. Xanthosine 5'-phosphate + Diphosphate <=> Xanthine + 5-Phospho-alpha-D-ribose 1-diphosphate (R02142, EC 2.4.2.8). Catalysed by hypoxanthine phosphoribosyltransferase: hpt.
* Xanthosine 5'-phosphate <=> Xanthosine. Xanthosine 5'-phosphate + H2O <=> Xanthosine + Orthophosphate (R02719, EC 3.1.3.5). Catalysed by 5'-nucleotidase: QG516_00530, QG516_01565, QG516_06400; 5'/3'-nucleotidase: surE.
* Xanthosine <=> Xanthine. Xanthosine + Orthophosphate <=> Xanthine + alpha-D-Ribose 1-phosphate (R02297, EC 2.4.2.1). Catalysed by purine-nucleoside phosphorylase: QG516_17710; purine/pyrimidine-nucleoside phosphorylase: QG516_19865.
* dGTP <=> dGMP. dGTP + H2O <=> dGMP + Diphosphate (R01855, EC 3.6.1.-). Catalysed by XTP/dITP diphosphohydrolase: rdgB (QG516_17115).
* dGTP <=> Deoxyguanosine. dGTP + H2O <=> Deoxyguanosine + Triphosphate (R01856, EC 3.1.5.1). Catalysed by dGTPase: QG516_18865.
* Deoxyguanosine <=> dGMP. dGMP + H2O <=> Deoxyguanosine + Orthophosphate (R01968, EC 3.1.3.5). Catalysed by 5'-nucleotidase: QG516_00530, QG516_01565, QG516_06400; 5'/3'-nucleotidase: surE.
* Deoxyguanosine <=> Guanine. Deoxyguanosine + Orthophosphate <=> Guanine + 2-Deoxy-D-ribose 1-phosphate (R01969, EC 2.4.2.1). Catalysed by purine-nucleoside phosphorylase: QG516_17710.
* Dihydrofolate <=> Folate. Dihydrofolate + NAD+ <=> Folate + NADH + H+ (R02235, EC 1.5.1.3). Catalysed by dihydrofolate reductase: QG516_20190.
* Folate <=> Tetrahydrofolate. Tetrahydrofolate + 2 NAD+ <=> Folate + 2 NADH + 2 H+ (R00937, EC 1.5.1.3). Catalysed by dihydrofolate reductase: QG516_20190.
* Folinic acid <=> 5,10-Methenyltetrahydrofolate. ATP + Folinic acid + H+ <=> ADP + Orthophosphate + 5,10-Methenyltetrahydrofolate (R02301, EC 6.3.3.2). Catalysed by 5-formyltetrahydrofolate cyclo-ligase: QG516_14650.
* Tetrahydrofolate <=> 10-Formyltetrahydrofolate. L-Methionyl-tRNA + 10-Formyltetrahydrofolate <=> Tetrahydrofolate + N-Formylmethionyl-tRNA (R03940, EC 2.1.2.9). Catalysed by methionyl-tRNA formyltransferase: QG516_13305, fmt (QG516_19545).
* Tetrahydrofolate <=> 5,10-Methenyltetrahydrofolate. 5'-Phosphoribosylglycinamide + 5,10-Methenyltetrahydrofolate + H2O <=> 5'-Phosphoribosyl-N-formylglycinamide + Tetrahydrofolate (R04326, EC 2.1.2.2). Catalysed by phosphoribosylglycinamide formyltransferase 1: purN.
* Folate <=> Tetrahydrofolate. Tetrahydrofolate + 2 NADP+ <=> Folate + 2 NADPH + 2 H+ (R00940, EC 1.5.1.3). Catalysed by dihydrofolate reductase: QG516_20190.
* Dihydrofolate <=> Folate. Dihydrofolate + NADP+ <=> Folate + NADPH + H+ (R02236, EC 1.5.1.3). Catalysed by dihydrofolate reductase: QG516_20190.
* L-Methionine <=> Methanethiol. O-Acetyl-L-homoserine + Methanethiol <=> L-Methionine + Acetate (R00651, EC 2.5.1.49). Catalysed by O-acetylhomoserine (thiol)-lyase: QG516_06170.
* AMP <=> Adenine. AMP + H2O <=> Adenine + D-Ribose 5-phosphate (R00182, EC 3.2.2.4). Catalysed by AMP nucleosidase: QG516_08970.
* Adenosine <=> Adenine. Adenosine + Orthophosphate <=> Adenine + alpha-D-Ribose 1-phosphate (R01561, EC 2.4.2.1). Catalysed by purine-nucleoside phosphorylase: QG516_17710; purine/pyrimidine-nucleoside phosphorylase: QG516_19865.
* AMP <=> Adenine. AMP + Diphosphate <=> Adenine + 5-Phospho-alpha-D-ribose 1-diphosphate (R00190, EC 2.4.2.7). Catalysed by adenine phosphoribosyltransferase: QG516_18310.
* ATP <=> 3',5'-Cyclic AMP. ATP <=> 3',5'-Cyclic AMP + Diphosphate (R00089, EC 4.6.1.1). Catalysed by adenylate cyclase: QG516_02575.
* 3',5'-Cyclic AMP <=> AMP. 3',5'-Cyclic AMP + H2O <=> AMP (R00191, EC 3.1.4.53). Catalysed by 3',5'-cyclic-AMP phosphodiesterase: QG516_01340.
* dATP <=> dADP. dATP + Pyruvate <=> dADP + Phosphoenolpyruvate (R01138, EC 2.7.1.40). Catalysed by pyruvate kinase: pyk.
* dADP <=> dAMP. ATP + dAMP <=> ADP + dADP (R01547, EC 2.7.4.3). Catalysed by adenylate kinase: QG516_10380.
* dAMP <=> Deoxyadenosine. dAMP + H2O <=> Deoxyadenosine + Orthophosphate (R02088, EC 3.1.3.5). Catalysed by 5'-nucleotidase: QG516_00530, QG516_01565, QG516_06400; 5'/3'-nucleotidase: surE.
* Deoxyadenosine <=> Adenine. Deoxyadenosine + Orthophosphate <=> Adenine + 2-Deoxy-D-ribose 1-phosphate (R02557, EC 2.4.2.1). Catalysed by purine-nucleoside phosphorylase: QG516_17710.
* dAMP <=> Deoxyadenosine. ATP + Deoxyadenosine <=> ADP + dAMP (R02089, EC 2.7.1.76). Catalysed by deoxyadenosine/deoxycytidine kinase: QG516_07360.
* L-Methionine <=> L-Methionine S-oxide. L-Methionine + Thioredoxin disulfide + H2O <=> L-Methionine S-oxide + Thioredoxin (R02025, EC 1.8.4.14). Catalysed by L-methionine (R)-S-oxide reductase: QG516_05230.
* Cob(I)yrinate a,c diamide <=> Adenosyl cobyrinate a,c diamide. Cob(I)yrinate a,c diamide + ATP <=> Adenosyl cobyrinate a,c diamide + Triphosphate (R05220, EC 2.5.1.17). Catalysed by cob(I)alamin adenosyltransferase: QG516_07335.
* 1-(5'-Phosphoribosyl)-5-amino-4-imidazolecarboxamide <=> 5-Amino-4-imidazolecarboxyamide. 1-(5'-Phosphoribosyl)-5-amino-4-imidazolecarboxamide + Diphosphate <=> 5-Amino-4-imidazolecarboxyamide + 5-Phospho-alpha-D-ribose 1-diphosphate (R04378, EC 2.4.2.7). Catalysed by adenine phosphoribosyltransferase: QG516_18310.
* Hypoxanthine <=> Deoxyinosine. Deoxyinosine + Orthophosphate <=> Hypoxanthine + 2-Deoxy-D-ribose 1-phosphate (R02748, EC 2.4.2.1). Catalysed by purine-nucleoside phosphorylase: QG516_17710.
* IMP <=> Hypoxanthine. IMP + Diphosphate <=> Hypoxanthine + 5-Phospho-alpha-D-ribose 1-diphosphate (R01132, EC 2.4.2.8). Catalysed by hypoxanthine phosphoribosyltransferase: hpt.
* Dimethylallyl diphosphate <=> tRNA containing 6-isopentenyladenosine. Dimethylallyl diphosphate + tRNA adenine <=> Diphosphate + tRNA containing 6-isopentenyladenosine (R01122, EC 2.5.1.75). Catalysed by tRNA dimethylallyltransferase: miaA (QG516_05185), miaA (QG516_18425).
* 3-Methyl-2-oxobutanoic acid <=> L-Valine. L-Valine + H2O + NAD+ <=> 3-Methyl-2-oxobutanoic acid + Ammonia + NADH + H+ (R01434, EC 1.4.1.9). Catalysed by leucine dehydrogenase: QG516_20070.
